Exchange and demand reactions in Escherichia coli str. K-12 substr. MG1655
Subsystem of OptFlux repository model iJR904, a genome-scale metabolic model of Escherichia coli str. K-12 substr. MG1655. It holds 143 reactions.

Boundary reactions, extraorganism, leaves the system: (S)-Propane-1,2-diol; 1,5-Diaminopentane; meso-2,6-Diaminoheptanedioate; 2-Dehydro-3-deoxy-D-gluconate; 3-hydroxycinnamic acid; 3-(3-hydroxy-phenyl)propionate; 4-Aminobutanoate; Acetate; Acetoacetate; Acetaldehyde; N-Acetyl-D-glucosamine; N-Acetyl-D-mannosamine; N-Acetylneuraminate; Adenine; Adenosine; 2-Oxoglutarate; D-Alanine; L-Alanine; Allantoin; AMP; L-Arabinose; L-Arginine; L-Asparagine; L-Aspartate; Butyrate (n-C4:0); Cob(I)alamin; Choline; Citrate; L-Carnitine; Cytosine; Cyanate; L-Cysteine; Cytidine; Deoxyadenosine; Deoxycytidine; Deoxyguanosine; Dihydroxyacetone; Deoxyinosine; Dimethyl sulfide; Dimethyl sulfoxide; Deoxyuridine; Ethanol; Formate; D-Fructose; L-Fucose 1-phosphate; L-Fucose; Fumarate; D-Glucose 6-phosphate; D-Galactose; D-Galactarate; D-Galactonate; Galactitol; D-Galacturonate; D-Glucosamine; gamma-butyrobetaine; D-Gluconate; D-Glucarate; D-Glucuronate; L-Glutamine; L-Glutamate; Glycine; D-Glyceraldehyde; Glycine betaine; Glycerol 3-phosphate; Glycerol; Glycolate; Guanosine; Guanine; Hexadecanoate (n-C16:0); L-Histidine; Hypoxanthine; L-Idonate; L-Isoleucine; Indole; Inosine; D-Lactate; L-Lactate; Lactose; L-Leucine; L-Lysine; L-Malate; Maltose; Maltohexaose; Maltopentaose; Maltotriose; Maltotetraose; D-Mannose 6-phosphate; D-Mannose; Melibiose; D-Methionine; L-Methionine; D-Mannitol; Nicotinate; Nicotinamide adenine dinucleotide; NMN; Nitrite; Nitrate; octadecanoate (n-C18:0); Ornithine; L-Phenylalanine; (R)-Pantothenate; Phenylpropanoate; L-Proline; Putrescine; Pyruvate; D-Ribose; L-Rhamnose; D-Sorbitol; D-Serine; L-Serine; Spermidine; Succinate; Sucrose; L-tartrate; Taurine; Thiamin; L-Threonine; Thymidine; trimethylamine; Trimethylamine N-oxide; Trehalose; L-Tryptophan; Thiosulfate; tetradecanoate (n-C14:0); L-Tyrosine; Uracil; Urea; Uridine; L-Valine; Xanthine; Xanthosine; D-Xylose.
Boundary reactions, extraorganism, both ways: CO2; Fe2+; H2O; H+; potassium; Sodium; Ammonium; Phosphate; Sulfate.
Boundary reactions, extraorganism, enters the system: D-Glucose; O2.